2572075.3 (emmamglass/PATHGENN): Transport
Organism: Campylobacter jejuni
46 reactions.
The model file names no subsystems; reactions are grouped by the subsystem or pathway that their identifiers have in BiGG, VMH, KEGG or MetaCyc, so a group may be only a fragment of its pathway.

1. Biotin ABC transporter (rxn05223_c)
   BIOT [extracellular] + H2O [extracellular] + ATP [cytosol] -> ADP [cytosol] + Phosphate [cytosol] + H+ [cytosol] + BIOT [cytosol]

2. Cotransport of L-alanine and H+ (rxn47859_c)
   2 L-Alanine [extracellular] + 2 H+ [extracellular] <-> 2 L-Alanine [cytosol] + 2 H+ [cytosol]

3. Nonpolar-Amino-Acid-Transporting Atpase (rxn18585_c), EC 3.6.3.22
   L-Tryptophan [extracellular] + H2O [extracellular] + ATP [cytosol] -> ADP [cytosol] + Phosphate [cytosol] + L-Tryptophan [cytosol] + H+ [cytosol]

4. Light_rxn_1 (rxn31584_c)
   2 NADPH [cytosol] + O2 [cytosol] + 14 H+ [cytosol] -> 2 H2O [extracellular] + 2 NADP [cytosol] + 12 H+ [extracellular]

5. Pantothenate transport via diffusion (extracellular to periplasm) (rxn09166_c)
   PAN [extracellular] <-> PAN [cytosol]

6. Nonpolar-Amino-Acid-Transporting Atpase (rxn05168_c), EC 3.6.3.22
   L-Valine [extracellular] + H2O [extracellular] + ATP [cytosol] -> ADP [cytosol] + Phosphate [cytosol] + H+ [cytosol] + L-Valine [cytosol]

7. adenosine transport via diffusion (extracellular to periplasm) (rxn08069_c)
   Adenosine [extracellular] <-> Adenosine [cytosol]

8. guanosine transport via diffusion (extracellular to periplasm) (rxn08672_c)
   Guanosine [extracellular] <-> Guanosine [cytosol]

9. Abc-Type Manganese Permease Complex (rxn05149_c), EC 3.6.3.35, 3.A.1.15.-, 7.2.2.c
   Mn2+ [extracellular] + H2O [extracellular] + ATP [cytosol] <-> Mn2+ [cytosol] + ADP [cytosol] + Phosphate [cytosol] + H+ [cytosol]

10. Nicotinamide Transport (rxn10867_c)
   Nicotinamide [extracellular] <-> Nicotinamide [cytosol]

11. Light_rxn_2 (rxn31585_c)
   3 Phosphate [extracellular] + 3 ADP [cytosol] + 14 H+ [extracellular] <-> 3 H2O [cytosol] + 3 ATP [cytosol] + 11 H+ [cytosol]

12. Trans-Rxnavi-26458.Ce.Brachyexp.Deoxyadenosine_Deoxyadenosine (rxn10939_c)
   Deoxyadenosine [extracellular] <-> Deoxyadenosine [cytosol]

13. Cotransport of L-leucine and H+ (rxn46214_c)
   2 H+ [extracellular] + 2 L-Leucine [extracellular] <-> 2 H+ [cytosol] + 2 L-Leucine [cytosol]

14. Sulfite Reductase (methylmenaquinone) (rxn13746_c)
   Sulfite [extracellular] + 3 methymenaquinol 7 [extracellular] <-> 3 methylmenaquinone 7 [cytosol] + 3 H2O [cytosol] + H2S [cytosol]

15. Tetrathionate Reductase (rxn13752_c)
   Tetrathionate [extracellular] + methymenaquinol 7 [extracellular] <-> 2 H2S2O3 [cytosol] + methylmenaquinone 7 [cytosol]

16. Thiamine Transport Via Abc System (rxn05177_c), EC 7.6.2.p
   Thiamin [extracellular] + H2O [extracellular] + ATP [cytosol] -> ADP [cytosol] + Phosphate [cytosol] + H+ [cytosol] + Thiamin [cytosol]

17. Nonpolar-Amino-Acid-Transporting Atpase (rxn05165_c), EC 3.6.3.22
   L-Proline [extracellular] + H2O [extracellular] + ATP [cytosol] -> ADP [cytosol] + Phosphate [cytosol] + H+ [cytosol] + L-Proline [cytosol]

18. Fructose transport via PEP:Pyr PTS (f6p generating) (periplasm) (rxn08535_c)
   D-Fructose [extracellular] + Phosphoenolpyruvate [cytosol] -> Pyruvate [cytosol] + D-fructose-6-phosphate [cytosol]

19. Oxaloacetate Decarboxylase (na pump) (rxn30509_c)
   2 Na+ [extracellular] + Oxaloacetate [extracellular] + H+ [extracellular] <-> CO2 [cytosol] + Pyruvate [cytosol] + 2 Na+ [cytosol]

20. Cotransport of L-phenylalanine and H+ (rxn40745_c)
   2 L-Phenylalanine [extracellular] + 2 H+ [extracellular] <-> 2 L-Phenylalanine [cytosol] + 2 H+ [cytosol]

21. Folate Transport (Plasma Membrane) (rxn29888_c)
   Folate [extracellular] <-> Folate [cytosol]

22. ATP phosphohydrolase (polar-amino-acid-importing) (rxn18579_c), EC 3.6.3.21
   H2O [extracellular] + ATP [cytosol] + L-Tyrosine [extracellular] -> ADP [cytosol] + Phosphate [cytosol] + H+ [cytosol] + L-Tyrosine [cytosol]

23. Cotransport of L-histidine and H+ (rxn44825_c)
   2 H+ [extracellular] + 2 L-Histidine [extracellular] <-> 2 H+ [cytosol] + 2 L-Histidine [cytosol]

24. Nitrogen exchange, diffusion (rxn10577_c)
   N2 [extracellular] <-> N2 [cytosol]

25. TRANS-RXN-227.cm (rxn29082_c)
   Citrulline [extracellular] <-> Citrulline [cytosol]

26. deoxyuridine transport via diffusion (extracellular to periplasm) (rxn08377_c)
   Deoxyuridine [extracellular] <-> Deoxyuridine [cytosol]

27. Cotransport of L-methionine and H+ (rxn47471_c)
   2 L-Methionine [extracellular] + 2 H+ [extracellular] <-> 2 L-Methionine [cytosol] + 2 H+ [cytosol]

28. Phosphate-Transporting Atpase (rxn05145_c), EC 3.6.3.27, 3.A.1.7.-, 7.3.2.1
   H2O [extracellular] + Phosphate [extracellular] + ATP [cytosol] -> ADP [cytosol] + 2 Phosphate [cytosol] + H+ [cytosol]

29. calcium efflux  via ABC system (rxn05513_c), EC 3.6.3.-, 3.6.3.8, 7.2.2.h
   H2O [extracellular] + ATP [cytosol] + Ca2+ [extracellular] <-> ADP [cytosol] + Phosphate [cytosol] + Ca2+ [cytosol] + H+ [cytosol]

30. Rxnbwi-115367.Ce (rxn05166_c)
   Co2+ [extracellular] + H2O [extracellular] + ATP [cytosol] <-> ADP [cytosol] + Phosphate [cytosol] + H+ [cytosol] + Co2+ [cytosol]

31. Atp Phosphohydrolase (Polar-Amino-Acid-Importing) (rxn10144_c), EC 3.6.3.21
   H2O [extracellular] + ATP [cytosol] + L-Asparagine [extracellular] -> ADP [cytosol] + Phosphate [cytosol] + H+ [cytosol] + L-Asparagine [cytosol]

32. JM_Cre_733 (rxn34088_c)
   Oxaloacetate [extracellular] + H+ [extracellular] + Citrate [extracellular] <-> Oxaloacetate [cytosol] + H+ [cytosol] + Citrate [cytosol]

33. Chloride/Proton Antiport (rxn08233_c)
   2 Cl- [extracellular] + H+ [extracellular] <-> H+ [cytosol] + 2 Cl- [cytosol]

34. Mg2+-Importing Atpase (rxn08924_c), EC 3.6.3.2, 7.2.2.m
   H2O [extracellular] + ATP [cytosol] + Mg [extracellular] -> ADP [cytosol] + Phosphate [cytosol] + H+ [cytosol] + Mg [cytosol]

35. Vitamin B6 Transport (Plasma Membrane) (rxn13097_c)
   Pyridoxol [extracellular] <-> Pyridoxol [cytosol]

36. sulfate transport exchange via proton symport (rxn10604_c)
   H+ [extracellular] + Sulfite [extracellular] <-> H+ [cytosol] + Sulfite [cytosol]

37. Cotransport of L-cysteine and H+ (rxn47074_c)
   2 H+ [extracellular] + 2 L-Cysteine [extracellular] <-> 2 H+ [cytosol] + 2 L-Cysteine [cytosol]

38. Riboflavin permease (rxn05224_c)
   Riboflavin [extracellular] <-> Riboflavin [cytosol]

39. Trans-Rxnbwi-115637.Ce.Maizeexp.Thr_Thr (rxn05300_c)
   H+ [extracellular] + L-Threonine [extracellular] <-> H+ [cytosol] + L-Threonine [cytosol]

40. L-Lysine Transport Out Via Proton Antiport Reversible (rxn05305_c)
   L-Lysine [extracellular] + H+ [extracellular] <-> L-Lysine [cytosol] + H+ [cytosol]

41. sodium independent glutamine/arginine exchange (rxn27379_c)
   L-Arginine [extracellular] + L-Glutamine [extracellular] <-> L-Arginine [cytosol] + L-Glutamine [cytosol]

42. Cotransport of L-glycine and H+ (rxn42058_c)
   2 Glycine [extracellular] + 2 H+ [extracellular] <-> 2 Glycine [cytosol] + 2 H+ [cytosol]

43. aspartate-glutamate peroxisomal shuttle (rxn09865_c)
   L-Glutamate [extracellular] + L-Aspartate [extracellular] <-> L-Glutamate [cytosol] + L-Aspartate [cytosol]

44. Trans-Rxnbwi-115637.Ce.Maizeexp.Ile_Ile (rxn05244_c)
   H+ [extracellular] + L-Isoleucine [extracellular] <-> H+ [cytosol] + L-Isoleucine [cytosol]

45. Cotransport of L-serine and H+ (rxn42988_c)
   2 L-Serine [extracellular] + 2 H+ [extracellular] <-> 2 L-Serine [cytosol] + 2 H+ [cytosol]

46. D-Glucose Transport Via Pep:Pyr Pts (rxn05226_c)
   D-Glucose [extracellular] + Phosphoenolpyruvate [cytosol] -> Pyruvate [cytosol] + D-glucose-6-phosphate [cytosol]